Anaplerotic Reactions in an organism or community that the file does not name
Subsystem of SRR9206489.asm1 (Gibbons-Lab/2021_microbiome_course_data), a genome-scale metabolic model of an organism or community that the file does not name. It holds 4 reactions and 4 genes.
The model file names no subsystems; reactions are grouped by the subsystem or pathway that their identifiers have in BiGG, VMH, KEGG or MetaCyc, so a group may be only a fragment of its pathway.

1. Malic enzyme (NAD) (ME1), EC 1.1.1.38, 1.1.1.39
   L-Malate + NAD+ => CO2 + NADH + Pyruvate  (cytosol)
   Genes: k141_103_8

2. Malic enzyme (NADP) (ME2), EC 1.1.1.40
   L-Malate + NADP+ => CO2 + NADPH + Pyruvate  (cytosol)
   Genes: k141_103_8

3. Inorganic diphosphatase (PPA), EC 3.6.1.1
   H2O + Diphosphate => H+ + 2 Phosphate  (cytosol)
   Genes: k141_121_6 or k141_86_111

4. Phosphoenolpyruvate carboxykinase (PPCK), EC 4.1.1.49
   ATP + Oxaloacetate => ADP + CO2 + Phosphoenolpyruvate  (cytosol)
   Genes: k141_84_31